AGORA2 Escherichia coli str K 12 substr W3110: Glycerophospholipid metabolism (part 2 of 2)
Organism: Escherichia coli str K 12 substr W3110
190 reactions and 28 genes.

99. anteisoheptadecanoyl-Phosphatidylglycerophosphate phosphohydrolase, EC 3.1.3.27
   H2O + Phosphatidylglycerophosphate (14-methyl-hexadecanoyl, anteiso-C17) → Phosphatidylglycerol (14-methyl-hexadecanoyl, anteiso-C17) + phosphate  (cytosol)
   Genes: Y75_RS02150 or Y75_RS06735

100. anteisoheptadecanoyl-CDPdiacylglycerol-serine O-phosphatidyltransferase, EC 2.7.8.8
   CDP-1,2-dianteisoheptadecanoylglycerol (14-methyl-hexadecanoyl, anteiso-C17) + L-serine → CMP + H+ + Phosphatidylserine (14-methyl-hexadecanoyl, anteiso-C17)  (cytosol)
   Genes: Y75_RS13545

101. anteisoheptadecanoyl-phosphatidylserine decarboxylase, EC 4.1.1.65
   H+ + Phosphatidylserine (14-methyl-hexadecanoyl, anteiso-C17) → CO2 + Phosphatidylethanolamine (14-methyl-hexadecanoyl, anteiso-C17)  (cytosol)
   Genes: Y75_RS21720

102. isotetradecanoyl-glycerol-3-phosphate O-acyltransferase, EC 2.3.1.15
   Glycerol 3-phosphate + H+ + fa1coa,Iso-C14:0 CoA Isotetradecanoyl-CoA → 1-isotetradecanoyl-sn-glycerol 3-phosphate (12-methyl-tridecanoyl, iso-C14) + CoA  (cytosol)
   Genes: Y75_RS21080 or (Y75_RS05705 and Y75_RS15930)

103. isotetradecanoyl-1-acylglycerol-3-phosphate O-acyltransferase, EC 2.3.1.51
   1-isotetradecanoyl-sn-glycerol 3-phosphate (12-methyl-tridecanoyl, iso-C14) + fa1coa,Iso-C14:0 CoA Isotetradecanoyl-CoA → CoA + H+ + 1,2-diisotetradecanoyl-sn-glycerol 3-phosphate (12-methyl-tridecanoyl, iso-C14)  (cytosol)
   Genes: Y75_RS15705

104. isotetradecanoyl-phosphatidate cytidylyltransferase, EC 2.7.7.41
   CTP + H+ + 1,2-diisotetradecanoyl-sn-glycerol 3-phosphate (12-methyl-tridecanoyl, iso-C14) → CDP-1,2-diisotetradecanoylglycerol (12-methyl-tridecanoyl, iso-C14) + Diphosphate  (cytosol)
   Genes: Y75_RS07440 or Y75_RS00885

105. isotetradecanoyl-CDPdiacylglycerolsn-glycerol-3-phosphate 3-phosphatidyltransferase, EC 2.7.8.5
   CDP-1,2-diisotetradecanoylglycerol (12-methyl-tridecanoyl, iso-C14) + Glycerol 3-phosphate → CMP + H+ + Phosphatidylglycerophosphate (12-methyltridecanoyl, iso-C14)  (cytosol)
   Genes: Y75_RS10070 or Y75_RS07435

106. isotetradecanoyl-Phosphatidylglycerophosphate phosphohydrolase, EC 3.1.3.27
   H2O + Phosphatidylglycerophosphate (12-methyltridecanoyl, iso-C14) → Phosphatidylglycerol (12-methyltridecanoyl, iso-C14) + phosphate  (cytosol)
   Genes: Y75_RS02150 or Y75_RS06735

107. isotetradecanoyl-CDPdiacylglycerol-serine O-phosphatidyltransferase, EC 2.7.8.8
   CDP-1,2-diisotetradecanoylglycerol (12-methyl-tridecanoyl, iso-C14) + L-serine → CMP + H+ + Phosphatidylserine (12-methyl-tridecanoyl, iso-C14)  (cytosol)
   Genes: Y75_RS13545

108. isotetradecanoyl-phosphatidylserine decarboxylase, EC 4.1.1.65
   H+ + Phosphatidylserine (12-methyl-tridecanoyl, iso-C14) → CO2 + Phosphatidylethanolamine (12-methyl-tridecanoyl, iso-C14)  (cytosol)
   Genes: Y75_RS21720

109. isopentadecanoyl-glycerol-3-phosphate O-acyltransferase, EC 2.3.1.15
   Glycerol 3-phosphate + H+ + fa3coa,Iso-C15:0 CoA Isopentadecanoyl-CoA → 1-isopentadecanoyl-sn-glycerol 3-phosphate (13-methyl-tetradecanoyl, iso-C15) + CoA  (cytosol)
   Genes: Y75_RS21080 or (Y75_RS05705 and Y75_RS15930)

110. isopentadecanoyl-1-acylglycerol-3-phosphate O-acyltransferase, EC 2.3.1.51
   1-isopentadecanoyl-sn-glycerol 3-phosphate (13-methyl-tetradecanoyl, iso-C15) + fa3coa,Iso-C15:0 CoA Isopentadecanoyl-CoA → CoA + H+ + 1,2-diisopentadecanoyl-sn-glycerol 3-phosphate (13-methyl-tetradecanoyl, iso-C15)  (cytosol)
   Genes: Y75_RS15705

111. isopentadecanoyl-phosphatidate cytidylyltransferase, EC 2.7.7.41
   CTP + H+ + 1,2-diisopentadecanoyl-sn-glycerol 3-phosphate (13-methyl-tetradecanoyl, iso-C15) → CDP-1,2-diisopentadecanoylglycerol (13-methyl-tetradecanoyl, iso-C15) + Diphosphate  (cytosol)
   Genes: Y75_RS07440 or Y75_RS00885

112. isopentadecanoyl-CDPdiacylglycerolsn-glycerol-3-phosphate 3-phosphatidyltransferase, EC 2.7.8.5
   CDP-1,2-diisopentadecanoylglycerol (13-methyl-tetradecanoyl, iso-C15) + Glycerol 3-phosphate → CMP + H+ + Phosphatidylglycerophosphate (13-methyltetradecanoyl, iso-C15)  (cytosol)
   Genes: Y75_RS07435 or Y75_RS10070

113. isopentadecanoyl-Phosphatidylglycerophosphate phosphohydrolase, EC 3.1.3.27
   H2O + Phosphatidylglycerophosphate (13-methyltetradecanoyl, iso-C15) → Phosphatidylglycerol (13-methyltetradecanoyl, iso-C15) + phosphate  (cytosol)
   Genes: Y75_RS02150 or Y75_RS06735

114. isopentadecanoyl-CDPdiacylglycerol-serine O-phosphatidyltransferase, EC 2.7.8.8
   CDP-1,2-diisopentadecanoylglycerol (13-methyl-tetradecanoyl, iso-C15) + L-serine → CMP + H+ + Phosphatidylserine (13-methyl-tetradecanoyl, iso-C15)  (cytosol)
   Genes: Y75_RS13545

115. isopentadecanoyl-phosphatidylserine decarboxylase, EC 4.1.1.65
   H+ + Phosphatidylserine (13-methyl-tetradecanoyl, iso-C15) → CO2 + Phosphatidylethanolamine (13-methyl-tetradecanoyl, iso-C15)  (cytosol)
   Genes: Y75_RS21720

116. isohexadecanoyl-glycerol-3-phosphate O-acyltransferase, EC 2.3.1.15
   Glycerol 3-phosphate + H+ + fa6coa,Iso-C16:0 CoA Isohexadecanoyl-CoA → 1-isohexadecanoyl-sn-glycerol 3-phosphate (14-methyl-pentadecanoyl, iso-C16) + CoA  (cytosol)
   Genes: Y75_RS21080 or (Y75_RS15930 and Y75_RS05705)

117. isohexadecanoyl-1-acylglycerol-3-phosphate O-acyltransferase, EC 2.3.1.51
   1-isohexadecanoyl-sn-glycerol 3-phosphate (14-methyl-pentadecanoyl, iso-C16) + fa6coa,Iso-C16:0 CoA Isohexadecanoyl-CoA → CoA + H+ + 1,2-diisohexadecanoyl-sn-glycerol 3-phosphate (14-methyl-pentadecanoyl, iso-C16)  (cytosol)
   Genes: Y75_RS15705

118. isohexadecanoyl-phosphatidate cytidylyltransferase, EC 2.7.7.41
   CTP + H+ + 1,2-diisohexadecanoyl-sn-glycerol 3-phosphate (14-methyl-pentadecanoyl, iso-C16) → CDP-1,2-diisohexadecanoylglycerol (14-methyl-pentadecanoyl, iso-C16) + Diphosphate  (cytosol)
   Genes: Y75_RS00885 or Y75_RS07440

119. isohexadecanoyl-CDPdiacylglycerolsn-glycerol-3-phosphate 3-phosphatidyltransferase, EC 2.7.8.5
   CDP-1,2-diisohexadecanoylglycerol (14-methyl-pentadecanoyl, iso-C16) + Glycerol 3-phosphate → CMP + H+ + Phosphatidylglycerophosphate (14-methylpentadecanoyl, iso-C16)  (cytosol)
   Genes: Y75_RS07435 or Y75_RS10070

120. isohexadecanoyl-Phosphatidylglycerophosphate phosphohydrolase, EC 3.1.3.27
   H2O + Phosphatidylglycerophosphate (14-methylpentadecanoyl, iso-C16) → Phosphatidylglycerol (14-methylpentadecanoyl, iso-C16) + phosphate  (cytosol)
   Genes: Y75_RS02150 or Y75_RS06735

121. isohexadecanoyl-CDPdiacylglycerol-serine O-phosphatidyltransferase, EC 2.7.8.8
   CDP-1,2-diisohexadecanoylglycerol (14-methyl-pentadecanoyl, iso-C16) + L-serine → CMP + H+ + Phosphatidylserine (14-methyl-pentadecanoyl, iso-C16)  (cytosol)
   Genes: Y75_RS13545

122. isohexadecanoyl-phosphatidylserine decarboxylase, EC 4.1.1.65
   H+ + Phosphatidylserine (14-methyl-pentadecanoyl, iso-C16) → CO2 + Phosphatidylethanolamine (14-methyl-pentadecanoyl, iso-C16)  (cytosol)
   Genes: Y75_RS21720

123. isoheptadecanoyl-glycerol-3-phosphate O-acyltransferase, EC 2.3.1.15
   Glycerol 3-phosphate + fa11coa, Iso-C17:0 CoA Isoheptadecanoyl-CoA → 1-isoheptadecanoyl-sn-glycerol 3-phosphate (15-methyl-hexadecanoyl, iso-C17) + CoA  (cytosol)
   Genes: Y75_RS21080 or (Y75_RS05705 and Y75_RS15930)

124. isoheptadecanoyl-1-acylglycerol-3-phosphate O-acyltransferase, EC 2.3.1.51
   1-isoheptadecanoyl-sn-glycerol 3-phosphate (15-methyl-hexadecanoyl, iso-C17) + fa11coa, Iso-C17:0 CoA Isoheptadecanoyl-CoA → CoA + 1,2-diisoheptadecanoyl-sn-glycerol 3-phosphate (15-methyl-hexadecanoyl, iso-C17)  (cytosol)
   Genes: Y75_RS15705

125. isoheptadecanoyl-phosphatidate cytidylyltransferase, EC 2.7.7.41
   CTP + H+ + 1,2-diisoheptadecanoyl-sn-glycerol 3-phosphate (15-methyl-hexadecanoyl, iso-C17) → CDP-1,2-diisoheptadecanoylglycerol (15-methyl-hexadecanoyl, iso-C17) + Diphosphate  (cytosol)
   Genes: Y75_RS00885 or Y75_RS07440

126. isoheptadecanoyl-CDPdiacylglycerolsn-glycerol-3-phosphate 3-phosphatidyltransferase, EC 2.7.8.5
   CDP-1,2-diisoheptadecanoylglycerol (15-methyl-hexadecanoyl, iso-C17) + Glycerol 3-phosphate → CMP + H+ + Phosphatidylglycerophosphate (15-methyl-hexadecanoyl, iso-C17)  (cytosol)
   Genes: Y75_RS10070 or Y75_RS07435

127. isoheptadecanoyl-Phosphatidylglycerophosphate phosphohydrolase, EC 3.1.3.27
   H2O + Phosphatidylglycerophosphate (15-methyl-hexadecanoyl, iso-C17) → Phosphatidylglycerol (15-methyl-hexadecanoyl, iso-C17) + phosphate  (cytosol)
   Genes: Y75_RS02150 or Y75_RS06735

128. isoheptadecanoyl-CDPdiacylglycerol-serine O-phosphatidyltransferase, EC 2.7.8.8
   CDP-1,2-diisoheptadecanoylglycerol (15-methyl-hexadecanoyl, iso-C17) + L-serine → CMP + H+ + Phosphatidylserine (15-methyl-hexadecanoyl, iso-C17)  (cytosol)
   Genes: Y75_RS13545

129. isoheptadecanoyl-phosphatidylserine decarboxylase, EC 4.1.1.65
   H+ + Phosphatidylserine (15-methyl-hexadecanoyl, iso-C17) → CO2 + Phosphatidylethanolamine (15-methyl-hexadecanoyl, iso-C17)  (cytosol)
   Genes: Y75_RS21720

130. Glycerol-3-Phosphate Dehydrogenase (NAD), EC 1.1.1.94
   Glycerol 3-phosphate + NAD+ ⇌ Dihydroxyacetone phosphate + H+ + NADH  (cytosol)
   Genes: Y75_RS19140

131. Alkaline Phosphatase, EC 3.1.3.1
   Dihydroxyacetone phosphate + H2O → glycerone + phosphate  (cytosol)
   Genes: Y75_RS01970

132. glycerol-3-phosphate dehydrogenase (NADP), EC 1.1.1.94
   Glycerol 3-phosphate + NADP+ → Dihydroxyacetone phosphate + H+ + NADPH  (cytosol)
   Genes: Y75_RS19140

133. glycerol-3-phosphate dehydrogenase (ubiquinone-8), EC 1.1.99.5
   Glycerol 3-phosphate + Ubiquinone-8 → Dihydroxyacetone phosphate + Ubiquinol-8  (cytosol)
   Genes: Y75_RS20140 or (Y75_RS11785 and Y75_RS11780)

134. glycerol-3-phosphate dehydrogenase (menaquinone-8), EC 1.1.99.5
   Glycerol 3-phosphate + Menaquinone 8 → Dihydroxyacetone phosphate + Menaquinol 8  (cytosol)
   Genes: Y75_RS20140 or (Y75_RS11780 and Y75_RS11785)

135. glycerol-3-phosphate dehydrogenase (demethylmenaquinone-8), EC 1.1.99.5
   2-Demethylmenaquinone 8 + Glycerol 3-phosphate → 2-Demethylmenaquinol 8 + Dihydroxyacetone phosphate  (cytosol)
   Genes: Y75_RS20140 or (Y75_RS11780 and Y75_RS11785)

136. glycerol 3 phosphate dehydrogenase FAD irreversible
   FAD + Glycerol 3-phosphate → Dihydroxyacetone phosphate + FADH2  (cytosol)
   Genes: Y75_RS11785 or Y75_RS20140 or Y75_RS11780

137. Phosphatidylserine syntase (n-C14:0), EC 2.7.8.8
   CDP-1,2-ditetradecanoylglycerol + L-serine → CMP + H+ + phosphatidylserine (ditetradecanoyl, n-C14:0)  (cytosol)
   Genes: Y75_RS13545

138. Phosphatidylserine decarboxylase (n-C14:0), EC 4.1.1.65
   H+ + phosphatidylserine (ditetradecanoyl, n-C14:0) → CO2 + phosphatidylethanolamine (ditetradecanoyl, n-C14:0)  (cytosol)
   Genes: Y75_RS21720

139. 6-carboxyhexanoate-CoA ligase, EC 6.2.1.14
   ATP + CoA + Pimelate → AMP + Pimeloyl-CoA + Diphosphate  (cytosol)

140. diacylglycerol kinase (n-C12:0), EC 2.7.1.107
   1,2-Diacyl-sn-glycerol (didodecanoyl, n-C12:0) + ATP → ADP + H+ + 1,2-didodecanoyl-sn-glycerol 3-phosphate  (cytosol)
   Genes: Y75_RS21085

141. diacylglycerol kinase (n-C14:0), EC 2.7.1.107
   1,2-Diacyl-sn-glycerol (ditetradecanoyl, n-C14:0) + ATP → ADP + H+ + 1,2-ditetradecanoyl-sn-glycerol 3-phosphate  (cytosol)
   Genes: Y75_RS21085

142. diacylglycerol kinase (n-C14:1), EC 2.7.1.107
   1,2-Diacyl-sn-glycerol (ditetradec-7-enoyl, n-C14:1) + ATP → ADP + H+ + 1,2-ditetradec-7-enoyl-sn-glycerol 3-phosphate  (cytosol)
   Genes: Y75_RS21085

143. diacylglycerol kinase (n-C16:0), EC 2.7.1.107
   1,2-Diacyl-sn-glycerol (dihexadecanoyl, n-C16:0) + ATP → ADP + H+ + 1,2-dihexadecanoyl-sn-glycerol 3-phosphate  (cytosol)
   Genes: Y75_RS21085

144. diacylglycerol kinase (n-C16:1), EC 2.7.1.107
   1,2-Diacyl-sn-glycerol (dihexadec-9-enoyl, n-C16:1) + ATP → ADP + H+ + 1,2-dihexadec-9-enoyl-sn-glycerol 3-phosphate  (cytosol)
   Genes: Y75_RS21085

145. diacylglycerol kinase (n-C18:0), EC 2.7.1.107
   1,2-Diacyl-sn-glycerol (dioctadecanoyl, n-C18:0) + ATP → ADP + H+ + 1,2-dioctadecanoyl-sn-glycerol 3-phosphate  (cytosol)
   Genes: Y75_RS21085

146. diacylglycerol kinase (n-C18:1), EC 2.7.1.107
   1,2-Diacyl-sn-glycerol (dioctadec-11-enoyl, n-C18:1) + ATP → ADP + H+ + 1,2-dioctadec-11-enoyl-sn-glycerol 3-phosphate  (cytosol)
   Genes: Y75_RS21085

147. Glycerophosphodiester Phosphodiesterase (Glycerophosphocholine), EC 3.1.4.2, 3.1.4.46
   sn-Glycero-3-phosphocholine + H2O → Choline + Glycerol 3-phosphate + H+  (cytosol)
   Genes: Y75_RS20035 or Y75_RS11770

148. anteisoheptadecanoyl-Diacylglycerol kinase, EC 2.7.1.107
   1,2-Dianteisoheptadecanoyl-sn-glycerol + ATP → ADP + H+ + 1,2-dianteisoheptadecanoyl-sn-glycerol 3-phosphate (14-methyl-hexadecanoyl, anteiso-C17)  (cytosol)
   Genes: Y75_RS21085

149. anteisopentadecanoyl-Diacylglycerol kinase, EC 2.7.1.107
   1,2-Dianteisopentadecanoyl-sn-glycerol + ATP → ADP + H+ + 1,2-dianteisopentadecanoyl-sn-glycerol 3-phosphate (12-methyl-tetradecanoyl, anteiso-C15)  (cytosol)
   Genes: Y75_RS21085

150. isoheptadecanoyl-Diacylglycerol kinase, EC 2.7.1.107
   1,2-Diisoheptadecanoyl-sn-glycerol + ATP → ADP + H+ + 1,2-diisoheptadecanoyl-sn-glycerol 3-phosphate (15-methyl-hexadecanoyl, iso-C17)  (cytosol)
   Genes: Y75_RS21085

151. isohexadecanoyl-Diacylglycerol kinase, EC 2.7.1.107
   1,2-Diisohexadecanoyl-sn-glycerol + ATP → ADP + H+ + 1,2-diisohexadecanoyl-sn-glycerol 3-phosphate (14-methyl-pentadecanoyl, iso-C16)  (cytosol)
   Genes: Y75_RS21085

152. isopentadecanoyl-Diacylglycerol kinase, EC 2.7.1.107
   1,2-Diisopentadecanoyl-sn-glycerol + ATP → ADP + H+ + 1,2-diisopentadecanoyl-sn-glycerol 3-phosphate (13-methyl-tetradecanoyl, iso-C15)  (cytosol)
   Genes: Y75_RS21085

153. isotetradecanoyl-Diacylglycerol kinase, EC 2.7.1.107
   1,2-Diisotetradecanoyl-sn-glycerol + ATP → ADP + H+ + 1,2-diisotetradecanoyl-sn-glycerol 3-phosphate (12-methyl-tridecanoyl, iso-C14)  (cytosol)
   Genes: Y75_RS21085

154. Lysophospholipase L1 (2-acylglycerophosphoethanolamine, n-C12:0), EC 3.1.1.5
   1-Acyl-sn-glycero-3-phosphoethanolamine (n-C12:0) + H2O → laurate + sn-Glycero-3-phosphoethanolamine + H+  (cytosol)
   Genes: Y75_RS17995

155. Glycerophosphodiester phosphodiesterase (Glycerophosphoethanolamine), EC 3.1.4.46
   sn-Glycero-3-phosphoethanolamine + H2O → Ethanolamine + Glycerol 3-phosphate + H+  (cytosol)
   Genes: Y75_RS20035 or Y75_RS11770

156. Lysophospholipase L1 (2-acylglycerophosphoethanolamine, n-C14:0), EC 3.1.1.5
   1-Acyl-sn-glycero-3-phosphoethanolamine (n-C14:0) + H2O → sn-Glycero-3-phosphoethanolamine + H+ + tetradecanoate (n-C14:0)  (cytosol)
   Genes: Y75_RS17995

157. Lysophospholipase L1 (2-acylglycerophosphoethanolamine, n-C14:1), EC 3.1.1.5
   1-Acyl-sn-glycero-3-phosphoethanolamine (n-C14:1) + H2O → sn-Glycero-3-phosphoethanolamine + H+ + tetradecenoate (n-C14:1)  (cytosol)
   Genes: Y75_RS17995

158. Lysophospholipase L1 (2-acylglycerophosphoethanolamine, n-C16:0), EC 3.1.1.5
   1-Acyl-sn-glycero-3-phosphoethanolamine (n-C16:0) + H2O → sn-Glycero-3-phosphoethanolamine + H+ + Hexadecanoate (n-C16:0)  (cytosol)
   Genes: Y75_RS17995

159. Lysophospholipase L1 (2-acylglycerophosphoethanolamine, n-C16:1), EC 3.1.1.5
   1-Acyl-sn-glycero-3-phosphoethanolamine (n-C16:1) + H2O → sn-Glycero-3-phosphoethanolamine + H+ + Hexadecenoate (n-C16:1)  (cytosol)
   Genes: Y75_RS17995

160. Lysophospholipase L1 (2-acylglycerophosphoethanolamine, n-C18:0), EC 3.1.1.5
   1-Acyl-sn-glycero-3-phosphoethanolamine (n-C18:0) + H2O → sn-Glycero-3-phosphoethanolamine + H+ + octadecanoate (n-C18:0)  (cytosol)
   Genes: Y75_RS17995

161. Lysophospholipase L1 (2-acylglycerophosphoethanolamine, n-C18:1), EC 3.1.1.5
   1-Acyl-sn-glycero-3-phosphoethanolamine (n-C18:1) + H2O → sn-Glycero-3-phosphoethanolamine + H+ + octadecenoate (n-C18:1)  (cytosol)
   Genes: Y75_RS17995

162. Lysophospholipase L1 (2-acylglycerophosphoglycerol, n-C12:0), EC 3.1.1.5
   1-Acyl-sn-glycero-3-phosphoglycerol (n-C12:0) + H2O → laurate + Glycerophosphoglycerol + H+  (cytosol)
   Genes: Y75_RS17995

163. Glycerophosphodiester phosphodiesterase (Glycerophosphoglycerol), EC 3.1.4.46
   Glycerophosphoglycerol + H2O → Glycerol 3-phosphate + Glycerol + H+  (cytosol)
   Genes: Y75_RS20035 or Y75_RS11770

164. Lysophospholipase L1 (2-acylglycerophosphoglycerol, n-C14:0), EC 3.1.1.5
   1-Acyl-sn-glycero-3-phosphoglycerol (n-C14:0) + H2O → Glycerophosphoglycerol + H+ + tetradecanoate (n-C14:0)  (cytosol)
   Genes: Y75_RS17995

165. Lysophospholipase L1 (2-acylglycerophosphoglycerol, n-C14:1), EC 3.1.1.5
   1-Acyl-sn-glycero-3-phosphoglycerol (n-C14:1) + H2O → Glycerophosphoglycerol + H+ + tetradecenoate (n-C14:1)  (cytosol)
   Genes: Y75_RS17995

166. Lysophospholipase L1 (2-acylglycerophosphoglycerol, n-C16:0), EC 3.1.1.5
   1-Acyl-sn-glycero-3-phosphoglycerol (n-C16:0) + H2O → Glycerophosphoglycerol + H+ + Hexadecanoate (n-C16:0)  (cytosol)
   Genes: Y75_RS17995

167. Lysophospholipase L1 (2-acylglycerophosphoglycerol, n-C16:1), EC 3.1.1.5
   1-Acyl-sn-glycero-3-phosphoglycerol (n-C16:1) + H2O → Glycerophosphoglycerol + H+ + Hexadecenoate (n-C16:1)  (cytosol)
   Genes: Y75_RS17995

168. Lysophospholipase L1 (2-acylglycerophosphoglycerol, n-C18:0), EC 3.1.1.5
   1-Acyl-sn-glycero-3-phosphoglycerol (n-C18:0) + H2O → Glycerophosphoglycerol + H+ + octadecanoate (n-C18:0)  (cytosol)
   Genes: Y75_RS17995

169. Lysophospholipase L1 (2-acylglycerophosphoglycerol, n-C18:1), EC 3.1.1.5
   1-Acyl-sn-glycero-3-phosphoglycerol (n-C18:1) + H2O → Glycerophosphoglycerol + H+ + octadecenoate (n-C18:1)  (cytosol)
   Genes: Y75_RS17995

170. Lysophospholipase L2 (2-acylglycerophosphotidate, n-C12:0), EC 3.1.1.5
   2-dodecanoyl-sn-glycerol 3-phosphate + H2O → laurate + Glycerol 3-phosphate + 2 H+  (cytosol)
   Genes: Y75_RS17995

171. Lysophospholipase L2 (2-acylglycerophosphotidate, n-C14:0), EC 3.1.1.5
   2-tetradecanoyl-sn-glycerol 3-phosphate + H2O → Glycerol 3-phosphate + 2 H+ + tetradecanoate (n-C14:0)  (cytosol)
   Genes: Y75_RS17995

172. Lysophospholipase L2 (2-acylglycerophosphotidate, n-C14:1), EC 3.1.1.5
   2-tetradec-7-enoyl-sn-glycerol 3-phosphate + H2O → Glycerol 3-phosphate + 2 H+ + tetradecenoate (n-C14:1)  (cytosol)
   Genes: Y75_RS17995

173. Lysophospholipase L2 (2-acylglycerophosphotidate, n-C16:0), EC 3.1.1.5
   2-hexadecanoyl-sn-glycerol 3-phosphate + H2O → Glycerol 3-phosphate + 2 H+ + Hexadecanoate (n-C16:0)  (cytosol)
   Genes: Y75_RS17995

174. Lysophospholipase L2 (2-acylglycerophosphotidate, n-C16:1), EC 3.1.1.5
   2-hexadec-9-enoyl-sn-glycerol 3-phosphate + H2O → Glycerol 3-phosphate + 2 H+ + Hexadecenoate (n-C16:1)  (cytosol)
   Genes: Y75_RS17995

175. Lysophospholipase L2 (2-acylglycerophosphotidate, n-C18:0), EC 3.1.1.5
   2-octadecanoyl-sn-glycerol 3-phosphate + H2O → Glycerol 3-phosphate + 2 H+ + octadecanoate (n-C18:0)  (cytosol)
   Genes: Y75_RS17995

176. Lysophospholipase L2 (2-acylglycerophosphotidate, n-C18:1), EC 3.1.1.5
   2-octadec-11-enoyl-sn-glycerol 3-phosphate + H2O → Glycerol 3-phosphate + 2 H+ + octadecenoate (n-C18:1)  (cytosol)
   Genes: Y75_RS17995

177. Lysophospholipase L2 (2-acylglycerophosphoethanolamine, n-C12:0), EC 3.1.1.5
   2-Acyl-sn-glycero-3-phosphoethanolamine (n-C12:0) + H2O → laurate + sn-Glycero-3-phosphoethanolamine + H+  (cytosol)
   Genes: Y75_RS17995

178. Lysophospholipase L2 (2-acylglycerophosphoethanolamine, n-C14:0), EC 3.1.1.5
   2-Acyl-sn-glycero-3-phosphoethanolamine (n-C14:0) + H2O → sn-Glycero-3-phosphoethanolamine + H+ + tetradecanoate (n-C14:0)  (cytosol)
   Genes: Y75_RS17995

179. Lysophospholipase L2 (2-acylglycerophosphoethanolamine, n-C14:1), EC 3.1.1.5
   2-Acyl-sn-glycero-3-phosphoethanolamine (n-C14:1) + H2O → sn-Glycero-3-phosphoethanolamine + H+ + tetradecenoate (n-C14:1)  (cytosol)
   Genes: Y75_RS17995

180. Lysophospholipase L2 (2-acylglycerophosphoethanolamine, n-C16:0), EC 3.1.1.5
   2-Acyl-sn-glycero-3-phosphoethanolamine (n-C16:0) + H2O → sn-Glycero-3-phosphoethanolamine + H+ + Hexadecanoate (n-C16:0)  (cytosol)
   Genes: Y75_RS17995

181. Lysophospholipase L2 (2-acylglycerophosphoethanolamine, n-C16:1), EC 3.1.1.5
   2-Acyl-sn-glycero-3-phosphoethanolamine (n-C16:1) + H2O → sn-Glycero-3-phosphoethanolamine + H+ + Hexadecenoate (n-C16:1)  (cytosol)
   Genes: Y75_RS17995

182. Lysophospholipase L2 (2-acylglycerophosphoethanolamine, n-C18:0), EC 3.1.1.5
   2-Acyl-sn-glycero-3-phosphoethanolamine (n-C18:0) + H2O → sn-Glycero-3-phosphoethanolamine + H+ + octadecanoate (n-C18:0)  (cytosol)
   Genes: Y75_RS17995

183. Lysophospholipase L2 (2-acylglycerophosphoethanolamine, n-C18:1), EC 3.1.1.5
   2-Acyl-sn-glycero-3-phosphoethanolamine (n-C18:1) + H2O → sn-Glycero-3-phosphoethanolamine + H+ + octadecenoate (n-C18:1)  (cytosol)
   Genes: Y75_RS17995

184. Lysophospholipase L2 (2-acylglycerophosphoglycerol, n-C12:0), EC 3.1.1.5
   2-Acyl-sn-glycero-3-phosphoglycerol (n-C12:0) + H2O → laurate + Glycerophosphoglycerol + H+  (cytosol)
   Genes: Y75_RS17995

185. Lysophospholipase L2 (2-acylglycerophosphoglycerol, n-C14:0), EC 3.1.1.5
   2-Acyl-sn-glycero-3-phosphoglycerol (n-C14:0) + H2O → Glycerophosphoglycerol + H+ + tetradecanoate (n-C14:0)  (cytosol)
   Genes: Y75_RS17995

186. Lysophospholipase L2 (2-acylglycerophosphoglycerol, n-C14:1), EC 3.1.1.5
   2-Acyl-sn-glycero-3-phosphoglycerol (n-C14:1) + H2O → Glycerophosphoglycerol + H+ + tetradecenoate (n-C14:1)  (cytosol)
   Genes: Y75_RS17995

187. Lysophospholipase L2 (2-acylglycerophosphoglycerol, n-C16:0), EC 3.1.1.5
   2-Acyl-sn-glycero-3-phosphoglycerol (n-C16:0) + H2O → Glycerophosphoglycerol + H+ + Hexadecanoate (n-C16:0)  (cytosol)
   Genes: Y75_RS17995

188. Lysophospholipase L2 (2-acylglycerophosphoglycerol, n-C16:1), EC 3.1.1.5
   2-Acyl-sn-glycero-3-phosphoglycerol (n-C16:1) + H2O → Glycerophosphoglycerol + H+ + Hexadecenoate (n-C16:1)  (cytosol)
   Genes: Y75_RS17995

189. Lysophospholipase L2 (2-acylglycerophosphoglycerol, n-C18:0), EC 3.1.1.5
   2-Acyl-sn-glycero-3-phosphoglycerol (n-C18:0) + H2O → Glycerophosphoglycerol + H+ + octadecanoate (n-C18:0)  (cytosol)
   Genes: Y75_RS17995

190. Lysophospholipase L2 (2-acylglycerophosphoglycerol, n-C18:1), EC 3.1.1.5
   2-Acyl-sn-glycero-3-phosphoglycerol (n-C18:1) + H2O → Glycerophosphoglycerol + H+ + octadecenoate (n-C18:1)  (cytosol)
   Genes: Y75_RS17995